faecalibacterium_taiwanense (brovolia/bacmodel): MUC-GLYCAN DEG
Organism: Faecalibacterium taiwanense
45 reactions and 7 genes.

1. Galactosylglycerol galactohydrolase (rxn00819_c0), EC 3.2.1.22
   H2O + Galactosylglycerol → Glycerol + Galactose  (cytosol)
   Genes: scaffold6_size222276_52

2. 3-O-alpha-D-Galactosyl-1D-myo-inositol galactohydrolase (rxn00890_c0), EC 3.2.1.22
   H2O + Galactinol → Galactose + L-Inositol  (cytosol)
   Genes: scaffold6_size222276_52

3. Epimelibiose galactohydrolase (rxn00977_c0), EC 3.2.1.22
   H2O + Epimelibiose → Galactose + D-Mannose  (cytosol)
   Genes: scaffold6_size222276_52

4. glycosyl hydrolase family 35 protein (rxn01228_c0), EC 3.2.1.23
   H2O + Lactose-6-phosphate → Phosphate + LACT  (cytosol)
   Genes: scaffold1_size448814_366 or scaffold2_size492260_28 or scaffold4_size319973_139 or scaffold5_size311984_140 or scaffold8_size144476_48 or scaffold8_size144476_74

5. Lactose galactohydrolase (rxn00816_c0), EC 3.2.1.108
   H2O + LACT → D-Glucose + Galactose  (cytosol)
   Genes: scaffold1_size448814_366 or scaffold2_size492260_28 or scaffold4_size319973_139 or scaffold5_size311984_140 or scaffold8_size144476_48 or scaffold8_size144476_74

6. Lactose galactohydrolase (rxn15230_c0), EC 3.2.1.108
   H2O + LACT → Galactose + ALPHA-D-GLUCOSE  (cytosol)
   Genes: scaffold1_size448814_366 or scaffold2_size492260_28 or scaffold4_size319973_139 or scaffold5_size311984_140 or scaffold8_size144476_48 or scaffold8_size144476_74

7. Melibiitol galactohydrolase (rxn02093_c0), EC 3.2.1.22
   H2O + Melibiitol → Galactose + Sorbitol  (cytosol)
   Genes: scaffold6_size222276_52

8. D-Galactosyl-D-galactosyl-D-glucosyl-N-acylsphingosine (rxn02492_c0), EC 3.2.1.22
   H2O + D-Galactosyl-D-galactosyl-D-glucosyl-N-acylsphingosine → Galactose + LacCer  (cytosol)
   Genes: scaffold6_size222276_52

9. beta-D-Galactosyl-1,4-beta-D-glucosylceramide galactohydrolase (rxn02409_c0), EC 3.2.1.23
   H2O + LacCer → beta D-Galactose + Glucocerebroside  (cytosol)
   Genes: scaffold1_size448814_366 or scaffold2_size492260_28 or scaffold4_size319973_139 or scaffold5_size311984_140 or scaffold8_size144476_48 or scaffold8_size144476_74

10. beta-D-Galactosyl-1,4-beta-D-glucosylceramide galactohydrolase (rxn11567_c0), EC 3.2.1.23
   H2O + LacCer → Galactose + Glucocerebroside  (cytosol)
   Genes: scaffold1_size448814_366 or scaffold2_size492260_28 or scaffold4_size319973_139 or scaffold5_size311984_140 or scaffold8_size144476_48 or scaffold8_size144476_74

11. R06099 (rxn15402_c0), EC 3.2.1.23
   H2O + LacCer → Glucocerebroside + alpha-D-Galactose  (cytosol)
   Genes: scaffold1_size448814_366 or scaffold2_size492260_28 or scaffold4_size319973_139 or scaffold5_size311984_140 or scaffold8_size144476_48 or scaffold8_size144476_74

12. a-galactosidase (stachyose) (rxn02596_c0), EC 3.2.1.22
   H2O + Stachyose → Galactose + Melitose  (cytosol)
   Genes: scaffold6_size222276_52

13. Raffinose galactohydrolase (rxn00818_c0), EC 3.2.1.22
   H2O + Melitose → Sucrose + Galactose  (cytosol)
   Genes: scaffold6_size222276_52

14. Raffinose galactohydrolase (rxn15140_c0), EC 3.2.1.22
   H2O + Melitose → Sucrose + beta D-Galactose  (cytosol)
   Genes: scaffold6_size222276_52

15. Raffinose galactohydrolase (rxn15141_c0), EC 3.2.1.22
   H2O + Melitose → Sucrose + alpha-D-Galactose  (cytosol)
   Genes: scaffold6_size222276_52

16. alpha-galactosidase, putative / melibiase, putative / alpha-D-galactoside galactohydrolase, putative (rxn02822_c0), EC 3.2.1.22
   H2O + Digalactosylceramide ⇌ Galactose + Cerebroside  (cytosol)
   Genes: scaffold6_size222276_52

17. alpha-galactosidase, putative / melibiase, putative / alpha-D-galactoside galactohydrolase, putative (rxn06701_c0), EC 3.2.1.22
   H2O + DGDG ⇌ Galactose + MGDG  (cytosol)
   Genes: scaffold6_size222276_52

18. glycosyl hydrolase family 35 protein (rxn06751_c0), EC 3.2.1.23
   H2O + GM1 ⇌ Galactose + GM2  (cytosol)
   Genes: scaffold1_size448814_366 or scaffold2_size492260_28 or scaffold4_size319973_139 or scaffold5_size311984_140 or scaffold8_size144476_48 or scaffold8_size144476_74

19. 3-Ketolactose galactohydrolase (rxn03273_c0), EC 3.2.1.23
   H2O + 3-Ketolactose → beta-D-Glucose + 3-Keto-beta-D-galactose  (cytosol)
   Genes: scaffold1_size448814_366 or scaffold2_size492260_28 or scaffold4_size319973_139 or scaffold5_size311984_140 or scaffold8_size144476_48 or scaffold8_size144476_74

20. Gal-beta1->3GalNAc-beta1->4Gal-beta1->4Glc-beta1->1'Cer galactohydrolase (rxn03462_c0), EC 3.2.1.23
   H2O + GA1 → Galactose + GA2  (cytosol)
   Genes: scaffold1_size448814_366 or scaffold2_size492260_28 or scaffold4_size319973_139 or scaffold5_size311984_140 or scaffold8_size144476_48 or scaffold8_size144476_74

21. rxn03838 (rxn03838_c0), EC 3.2.1.22
   H2O + Manninotriose → Galactose + Melibiose  (cytosol)
   Genes: scaffold6_size222276_52

22. melibiose galactohydrolase (rxn00817_c0), EC 3.2.1.22
   H2O + Melibiose → D-Glucose + Galactose  (cytosol)
   Genes: scaffold6_size222276_52

23. alpha-D-galactosidase (rxn15138_c0), EC 3.2.1.22
   H2O + Melibiose → beta-D-Glucose + alpha-D-Galactose  (cytosol)
   Genes: scaffold6_size222276_52

24. melibiose galactohydrolase (rxn15139_c0), EC 3.2.1.22
   H2O + Melibiose → ALPHA-D-GLUCOSE + alpha-D-Galactose  (cytosol)
   Genes: scaffold6_size222276_52

25. Digalactosylceramide galactohydrolase (rxn11587_c0), EC 3.2.1.22
   H2O + Digalactosylceramide → Galactose + Cerebroside  (cytosol)
   Genes: scaffold6_size222276_52

26. Digalactosyl-diacylglycerol galactohydrolase (rxn11609_c0), EC 3.2.1.22
   H2O + DGDG → Galactose + MGDG  (cytosol)
   Genes: scaffold6_size222276_52

27. D-Galactosyl-N-acetyl-D-galactosaminyl-(N-acetylneuraminyl)-D- galactosyl-D-glucosylceramide galactohydrolase (rxn11612_c0), EC 3.2.1.23
   H2O + GM1 → Galactose + GM2  (cytosol)
   Genes: scaffold1_size448814_366 or scaffold2_size492260_28 or scaffold4_size319973_139 or scaffold5_size311984_140 or scaffold8_size144476_48 or scaffold8_size144476_74

28. Galactosylglycerol galactohydrolase (rxn15142_c0), EC 3.2.1.22
   H2O + Galactosylglycerol → Glycerol + beta D-Galactose  (cytosol)
   Genes: scaffold6_size222276_52

29. Galactosylglycerol galactohydrolase (rxn15143_c0), EC 3.2.1.22
   H2O + Galactosylglycerol → Glycerol + alpha-D-Galactose  (cytosol)
   Genes: scaffold6_size222276_52

30. 1-alpha-D-Galactosyl-myo-inositol galactohydrolase (rxn15152_c0), EC 3.2.1.22
   H2O + Galactinol → L-Inositol + beta D-Galactose  (cytosol)
   Genes: scaffold6_size222276_52

31. 1-alpha-D-Galactosyl-myo-inositol galactohydrolase (rxn15153_c0), EC 3.2.1.22
   H2O + Galactinol → L-Inositol + alpha-D-Galactose  (cytosol)
   Genes: scaffold6_size222276_52

32. Epimelibiose galactohydrolase (rxn15179_c0), EC 3.2.1.22
   H2O + Epimelibiose → alpha-D-Galactose + ALPHA-D-MANNOSE  (cytosol)
   Genes: scaffold6_size222276_52

33. Melibiitol galactohydrolase (rxn15379_c0), EC 3.2.1.22
   H2O + Melibiitol → Sorbitol + beta D-Galactose  (cytosol)
   Genes: scaffold6_size222276_52

34. Melibiitol galactohydrolase (rxn15380_c0), EC 3.2.1.22
   H2O + Melibiitol → Sorbitol + alpha-D-Galactose  (cytosol)
   Genes: scaffold6_size222276_52

35. R03634 (rxn15417_c0), EC 3.2.1.22
   H2O + Stachyose → Melitose + beta D-Galactose  (cytosol)
   Genes: scaffold6_size222276_52

36. R03634 (rxn15418_c0), EC 3.2.1.22
   H2O + Stachyose → Melitose + alpha-D-Galactose  (cytosol)
   Genes: scaffold6_size222276_52

37. Digalactosylceramide galactohydrolase (rxn15444_c0), EC 3.2.1.22
   H2O + Digalactosylceramide → beta D-Galactose + Cerebroside  (cytosol)
   Genes: scaffold6_size222276_52

38. Digalactosylceramide galactohydrolase (rxn15445_c0), EC 3.2.1.22
   H2O + Digalactosylceramide → Cerebroside + alpha-D-Galactose  (cytosol)
   Genes: scaffold6_size222276_52

39. Digalactosyl-diacylglycerol galactohydrolase (rxn15468_c0), EC 3.2.1.22
   H2O + 2,3-Di-O-acyl-1-O-(6-O-alpha-D-galactosyl-beta-D-galactosyl)-D- glycerol → beta D-Galactose + MGDG  (cytosol)
   Genes: scaffold6_size222276_52

40. Digalactosyl-diacylglycerol galactohydrolase (rxn15469_c0), EC 3.2.1.22
   H2O + 2,3-Di-O-acyl-1-O-(6-O-alpha-D-galactosyl-beta-D-galactosyl)-D- glycerol → MGDG + alpha-D-Galactose  (cytosol)
   Genes: scaffold6_size222276_52

41. D-Galactosyl-N-acetyl-D-galactosaminyl-(N-acetylneuraminyl)-D- galactosyl-D-glucosylceramide galactohydrolase (rxn15483_c0), EC 3.2.1.23
   H2O + GM1 → beta D-Galactose + GM2  (cytosol)
   Genes: scaffold1_size448814_366 or scaffold2_size492260_28 or scaffold4_size319973_139 or scaffold5_size311984_140 or scaffold8_size144476_48 or scaffold8_size144476_74

42. D-Galactosyl-N-acetyl-D-galactosaminyl-(N-acetylneuraminyl)-D- galactosyl-D-glucosylceramide galactohydrolase (rxn15484_c0), EC 3.2.1.23
   H2O + GM1 → GM2 + alpha-D-Galactose  (cytosol)
   Genes: scaffold1_size448814_366 or scaffold2_size492260_28 or scaffold4_size319973_139 or scaffold5_size311984_140 or scaffold8_size144476_48 or scaffold8_size144476_74

43. Gal-beta1->3GalNAc-beta1->4Gal-beta1->4Glc-beta1->1'Cer galactohydrolase (rxn15513_c0), EC 3.2.1.23
   H2O + GA1 → beta D-Galactose + GA2  (cytosol)
   Genes: scaffold1_size448814_366 or scaffold2_size492260_28 or scaffold4_size319973_139 or scaffold5_size311984_140 or scaffold8_size144476_48 or scaffold8_size144476_74

44. Gal-beta1->3GalNAc-beta1->4Gal-beta1->4Glc-beta1->1'Cer galactohydrolase (rxn15514_c0), EC 3.2.1.23
   H2O + GA1 → GA2 + alpha-D-Galactose  (cytosol)
   Genes: scaffold1_size448814_366 or scaffold2_size492260_28 or scaffold4_size319973_139 or scaffold5_size311984_140 or scaffold8_size144476_48 or scaffold8_size144476_74

45. R05549 (rxn15541_c0), EC 3.2.1.22
   H2O + Manninotriose → Melibiose + alpha-D-Galactose  (cytosol)
   Genes: scaffold6_size222276_52

Genes: scaffold1_size448814_366, scaffold2_size492260_28, scaffold4_size319973_139, scaffold5_size311984_140, scaffold8_size144476_48, scaffold8_size144476_74, scaffold6_size222276_52